AGORA 1.03 Lactobacillus gastricus PS3: Histidine metabolism
Organism: Lactobacillus gastricus PS3
13 reactions and 15 genes.

1. ATP phosphoribosyltransferase (ATPPRT), EC 2.4.2.17
   ATP + 5-Phospho-alpha-D-ribose 1-diphosphate → Diphosphate + 1-(5-Phosphoribosyl)-ATP  (cytosol)
   Genes: 1144300.3.peg.1684 or 1144300.3.peg.1688 or 1144300.3.peg.1689

2. phosphoribosyl-ATP pyrophosphatase (PRATPP), EC 3.6.1.31
   Water + 1-(5-Phosphoribosyl)-ATP → proton + Diphosphate + 1-(5-Phosphoribosyl)-AMP  (cytosol)
   Genes: g.24613.CDS.1058 and g.24613.CDS.1845

3. phosphoribosyl-AMP cyclohydrolase (PRAMPC), EC 3.5.4.19
   Water + 1-(5-Phosphoribosyl)-AMP → 1-(5-Phosphoribosyl)-5-[(5-phosphoribosylamino)methylideneamino]imidazole-4-carboxamide  (cytosol)
   Genes: g.24613.CDS.1845 and g.24613.CDS.1058

4. 1-(5-phosphoribosyl)-5-[(5-phosphoribosylamino)methylideneamino)imidazole-4-carboxamide isomerase (PRMICI), EC 5.3.1.16
   1-(5-Phosphoribosyl)-5-[(5-phosphoribosylamino)methylideneamino]imidazole-4-carboxamide ⇌ 5-[(5-phospho-1-deoxyribulos-1-ylamino)methylideneamino]-1-(5-phosphoribosyl)imidazole-4-carboxamide  (cytosol)
   Genes: g.24613.CDS.1584

5. Imidazole-glycerol-3-phosphate synthase (IG3PS), EC 2.4.2.-, 4.1.3.-, 4.3.2.
   L-glutamine + 5-[(5-phospho-1-deoxyribulos-1-ylamino)methylideneamino]-1-(5-phosphoribosyl)imidazole-4-carboxamide → 5-Amino-1-(5-Phospho-D-ribosyl)imidazole-4-carboxamide + D-erythro-1-(Imidazol-4-yl)glycerol 3-phosphate + L-glutamate(1-) + proton  (cytosol)
   Genes: 1144300.3.peg.1685

6. imidazoleglycerol-phosphate dehydratase (IGPDH), EC 4.2.1.19
   D-erythro-1-(Imidazol-4-yl)glycerol 3-phosphate → Water + 3-(Imidazol-4-yl)-2-oxopropyl phosphate  (cytosol)
   Genes: 1144300.3.peg.1686

7. Histidinol-phosphate aminotransferase (EC 2.6.1.9) (HSTPTr)
   2-Oxoglutarate + L-Histidinol phosphate ⇌ L-glutamate(1-) + 3-(Imidazol-4-yl)-2-oxopropyl phosphate  (cytosol)
   Genes: 1144300.3.peg.1680

8. formimidoylglutamase (FGLU), EC 3.5.3.8
   N-Formimidoyl-L-glutamate + Water + proton → Formamide + L-glutamate(1-)  (cytosol)
   Genes: g.24613.CDS.1193

9. histidinol-phosphatase (HISTP), EC 3.1.3.15
   Water + L-Histidinol phosphate → L-Histidinol + hydrogenphosphate  (cytosol)
   Genes: 1144300.3.peg.1690

10. histidinol dehydrogenase (HISTD), EC 1.1.1.23
   Water + L-Histidinol + 2 Nicotinamide adenine dinucleotide → 3 proton + L-histidine + 2 Nicotinamide adenine dinucleotide - reduced  (cytosol)
   Genes: 1144300.3.peg.1681 or 1144300.3.peg.1687

11. L-histidinol:NAD+ oxidoreductase (HISTDOX)
   L-Histidinol + Nicotinamide adenine dinucleotide ⇌ proton + L-Histidinal + Nicotinamide adenine dinucleotide - reduced  (cytosol)
   Genes: g.24613.CDS.1894 or g.24613.CDS.1894

12. L-histidinal:NAD+ oxidoreductase (HISTLOX)
   Water + L-Histidinal + Nicotinamide adenine dinucleotide → 2 proton + L-histidine + Nicotinamide adenine dinucleotide - reduced  (cytosol)
   Genes: g.24613.CDS.1894 or g.24613.CDS.1894

13. iad[c] amidohydrolase (INHINDH)
   Water + Indole-3-acetamide → indole-3-acetate + Ammonium  (cytosol)
   Genes: g.24613.CDS.395